KBase model GCF_000179635.2: Nicotinate and nicotinamide metabolism
Organism: Hominimerdicola alba 7 = DSM 20455
12 reactions and 16 genes.
The model file names no subsystems; reactions are grouped by the subsystem or pathway that their identifiers have in BiGG, VMH, KEGG or MetaCyc, so a group may be only a fragment of its pathway.

- PPi + Nicotinamide ribonucleotide <=> PRPP + Nicotinamide in the cytosol. nicotinamide-D-ribonucleotide:diphosphate phospho-alpha-D-ribosyltransferase (EC 2.4.2.12), encoded by RUMAL_RS13385.
- H+ + PRPP + Quinolinate => CO2 + PPi + Nicotinate ribonucleotide in the cytosol. Nicotinate-nucleotide:pyrophosphate phosphoribosyltransferase (carboxylating) (EC 2.4.2.19), encoded by RUMAL_RS15830.
- ATP + Nicotinate ribonucleotide <=> PPi + Deamido-NAD in the cytosol. ATP:nicotinamide-nucleotide adenylyltransferase (EC 2.7.7.1, 2.7.7.18), encoded by RUMAL_RS15695.
- ATP + NH3 + Deamido-NAD => NAD + PPi + AMP + 2 H+ in the cytosol. deamido-NAD+:ammonia ligase (AMP-forming) (EC 6.3.1.5, 6.3.5.1), encoded by RUMAL_RS08320.
- PPi + Nicotinate ribonucleotide <=> PRPP + Niacin in the cytosol. Nicotinate D-ribonucleotide:diphosphate phosphoribosyltransferase (EC 2.4.2.11), encoded by RUMAL_RS14650.
- Phosphate + Nicotinate D-ribonucleoside <=> H+ + Niacin + Ribose 1-phosphate in the cytosol. Nicotinate D-ribonucleoside:orthophosphate ribosyltransferase (EC 2.4.2.1), encoded by RUMAL_RS14060.
- Phosphate + N-Ribosylnicotinamide <=> H+ + Nicotinamide + Ribose 1-phosphate in the cytosol. N-Ribosylnicotinamide:orthophosphate ribosyltransferase (EC 2.4.2.1), encoded by RUMAL_RS14060.
- H2O + Nicotinamide => NH3 + Niacin in the cytosol. Nicotinamide amidohydrolase (EC 3.5.1.19, 3.5.1.4), encoded by RUMAL_RS13375.
- NAD + NADPH <=> NADH + NADP in the cytosol. NADPH:NAD+ oxidoreductase (B-specific) (EC 1.6.1.1, 1.6.1.2, 1.6.1.3), encoded by (RUMAL_RS06450 and RUMAL_RS05080 and RUMAL_RS05075 and RUMAL_RS06455) or (RUMAL_RS06445 and RUMAL_RS05085).
- ATP + NAD <=> NADP + ADP + H+ in the cytosol. ATP:NAD+ 2'-phosphotransferase (EC 2.7.1.23), encoded by RUMAL_RS09950.
- O2 + L-Aspartate => H2O2 + H+ + Iminoaspartate in the cytosol. L-aspartate:oxygen oxidoreductase (EC 1.4.3.16), encoded by RUMAL_RS15825.
- Glycerone-phosphate + Iminoaspartate => 2 H2O + Phosphate + Quinolinate in the cytosol. glycerone phosphate:iminosuccinate alkyltransferase (cyclizing) (EC 2.5.1.72), encoded by RUMAL_RS02345.

Genes: RUMAL_RS02345, RUMAL_RS15830, RUMAL_RS13385, RUMAL_RS13375, RUMAL_RS15695, RUMAL_RS14060, RUMAL_RS06450, RUMAL_RS05080, RUMAL_RS05075, RUMAL_RS06455, RUMAL_RS06445, RUMAL_RS05085, RUMAL_RS14650, RUMAL_RS09950, RUMAL_RS15825, RUMAL_RS08320